One subsystem of AGORA2 Enterococcus faecium E1604, a genome-scale metabolic model of Enterococcus faecium E1604, version 2.01: 18 reactions and 3 genes.

- L-alanyl-L-aspartate + Water ⇌ L-alanine + L-aspartate in the cytosol. Hydrolysis of L-alanyl-L-aspartate (EC 3.4.11.23), encoded by OIG_RS08830 or OIG_RS08585 or OIG_RS07925.
- L-alanyl-L-glutamine + Water ⇌ L-alanine + L-glutamine in the cytosol. Hydrolysis of L-alanyl-L-glutamine (EC 3.4.11.23), encoded by OIG_RS08830 or OIG_RS08585 or OIG_RS07925.
- L-alanyl-L-glutamate + Water ⇌ L-alanine + L-glutamate in the cytosol. Hydrolysis of L-alanyl-L-glutamate (EC 3.4.11.23), encoded by OIG_RS08830 or OIG_RS08585 or OIG_RS07925.
- L-alanylglycine + Water ⇌ L-alanine + Glycine in the cytosol. Hydrolysis of L-alanylglycine (EC 3.4.11.23), encoded by OIG_RS08830 or OIG_RS08585 or OIG_RS07925.
- L-alanyl-L-histidine + Water ⇌ L-alanine + L-histidine in the cytosol. Hydrolysis of L-alanyl-L-histidine (EC 3.4.11.23), encoded by OIG_RS08830 or OIG_RS08585 or OIG_RS07925.
- L-alanyl-L-leucine + Water ⇌ L-alanine + L-leucine in the cytosol. Hydrolysis of L-alanyl-L-leucine (EC 3.4.11.23), encoded by OIG_RS08830 or OIG_RS08585 or OIG_RS07925.
- L-alanyl-L-threonine + Water ⇌ L-alanine + L-threonine in the cytosol. Hydrolysis of L-alanyl-L-threonine (EC 3.4.11.23), encoded by OIG_RS08830 or OIG_RS08585 or OIG_RS07925.
- Water + L-methionyl-L-alanine ⇌ L-alanine + L-methionine in the cytosol. Hydrolysis of L-methionyl-L-alanine (EC 3.4.11.23), encoded by OIG_RS08830 or OIG_RS08585 or OIG_RS07925.
- Glycyl-L-methionine + Water ⇌ Glycine + L-methionine in the cytosol. Hydrolysis of Glycyl-L-methionine (EC 3.4.11.23), encoded by OIG_RS08830 or OIG_RS08585 or OIG_RS07925.
- Glycyl-L-asparagine + Water ⇌ L-asparagine + Glycine in the cytosol. Hydrolysis of Glycyl-L-asparagine (EC 3.4.11.23), encoded by OIG_RS08830 or OIG_RS08585 or OIG_RS07925.
- Glycyl-L-aspartate + Water ⇌ L-aspartate + Glycine in the cytosol. Hydrolysis of Glycyl-L-aspartate (EC 3.4.11.23), encoded by OIG_RS08830 or OIG_RS08585 or OIG_RS07925.
- Glycyl-L-glutamine + Water ⇌ L-glutamine + Glycine in the cytosol. Hydrolysis of Glycyl-L-glutamine (EC 3.4.11.23), encoded by OIG_RS08830 or OIG_RS08585 or OIG_RS07925.
- Glycyl-L-glutamate + Water ⇌ L-glutamate + Glycine in the cytosol. Hydrolysis of Glycyl-L-glutamate (EC 3.4.11.23), encoded by OIG_RS08830 or OIG_RS08585 or OIG_RS07925.
- Glycylleucine + Water ⇌ Glycine + L-leucine in the cytosol. Hydrolysis of Glycylleucine (EC 3.4.11.2), encoded by OIG_RS08830 or OIG_RS08585 or OIG_RS07925.
- Glycylphenylalanine + Water ⇌ Glycine + L-phenylalanine in the cytosol. Hydrolysis of Glycylphenylalanine (EC 3.4.11.2), encoded by OIG_RS08830 or OIG_RS08585 or OIG_RS07925.
- Glycylproline + Water ⇌ Glycine + L-proline in the cytosol. Hydrolysis of Prolylglycine (EC 3.4.13.18), encoded by OIG_RS08830 or OIG_RS08585 or OIG_RS07925.
- Glycyl-L-tyrosine + Water ⇌ Glycine + L-tyrosine in the cytosol. Hydrolysis of Glycyl-L-tyrosine (EC 3.4.11.23), encoded by OIG_RS08830 or OIG_RS08585 or OIG_RS07925.
- Gly-Cys + Water → L-cysteine + Glycine in the cytosol. Gly-Cys aminopeptidase, encoded by OIG_RS08830 or OIG_RS08585 or OIG_RS07925.

Genes: OIG_RS08830, OIG_RS08585, OIG_RS07925

Subsystem: Peptide metabolism